One subsystem of SRR9274778.asm1 (Gibbons-Lab/2021_microbiome_course_data), a genome-scale metabolic model of an organism or community that the file does not name: 4 reactions and 1 gene.
The model file names no subsystems; reactions are grouped by the subsystem or pathway that their identifiers have in BiGG, VMH, KEGG or MetaCyc, so a group may be only a fragment of its pathway.

reaction | equation | compartment | EC | gene rule | PMID
Cadmium  Cd2  transport out via proton antiport  cytosolexternal | Cadmium [cytosol] + H+ [periplasm] => Cadmium [extracellular space] + H+ [cytosol] | several | - | k141_0_23 | -
Cadmium  Cd2  transport out via proton antiport  periplasmexternal | Cadmium [periplasm] + H+ [periplasm] => Cadmium [extracellular space] + H+ [cytosol] | several | - | k141_0_23 | -
Zinc  Zn2  transport out via proton antiport  cytosolexternal | H+ [periplasm] + Zinc [cytosol] => H+ [cytosol] + Zinc [extracellular space] | several | - | k141_0_23 | -
Zinc  Zn2  transport out via proton antiport  periplasmexternal | H+ [periplasm] + Zinc [periplasm] => H+ [cytosol] + Zinc [extracellular space] | several | - | k141_0_23 | -

Subsystem: Heavy Metal Tolerance